glycolysis I (from glucose 6-phosphate) in an organism or community that the file does not name
Subsystem of CAG-269_sp904384245 (ParkinsonLab/Chicken_microbiome), a genome-scale metabolic model of an organism or community that the file does not name. It holds 21 reactions and 7 genes.

1. 2-phospho-D-glycerate hydro-lyase (phosphoenolpyruvate-forming) (rxn00459_c0), EC 4.2.1.11
   2-Phospho-D-glycerate ⇌ H2O + Phosphoenolpyruvate  (cytosol)
   Genes: k141_323_3435_2203

2. ATP:pyruvate 2-O-phosphotransferase (rxn00148_c0), EC 2.7.1.40
   H+ + ADP + Phosphoenolpyruvate → ATP + Pyruvate  (cytosol)
   Genes: k141_79_1447_77

3. GTP:pyruvate 2-O-phosphotransferase (rxn00304_c0), EC 2.7.1.40
   H+ + Phosphoenolpyruvate + GDP → Pyruvate + GTP  (cytosol)
   Genes: k141_79_1447_77

4. CTP:pyruvate 2-O-phosphotransferase (rxn00411_c0), EC 2.7.1.40
   H+ + Phosphoenolpyruvate + CDP → Pyruvate + CTP  (cytosol)
   Genes: k141_79_1447_77

5. UTP:pyruvate 2-O-phosphotransferase (rxn00460_c0), EC 2.7.1.40
   H+ + Phosphoenolpyruvate + UDP → Pyruvate + UTP  (cytosol)
   Genes: k141_79_1447_77

6. ITP:pyruvate 2-O-phosphotransferase (rxn00517_c0), EC 2.7.1.40
   H+ + Phosphoenolpyruvate + IDP → Pyruvate + ITP  (cytosol)
   Genes: k141_79_1447_77

7. dATP:pyruvate 2-O-phosphotransferase (rxn00840_c0), EC 2.7.1.40
   H+ + Phosphoenolpyruvate + dADP → Pyruvate + dATP  (cytosol)
   Genes: k141_79_1447_77

8. dGTP:pyruvate 2-O-phosphotransferase (rxn01354_c0), EC 2.7.1.40
   H+ + Phosphoenolpyruvate + dGDP → Pyruvate + dGTP  (cytosol)
   Genes: k141_79_1447_77

9. NTP:pyruvate O2-phosphotransferase (rxn01667_c0), EC 2.7.1.40
   H+ + Phosphoenolpyruvate + NDP → Pyruvate + NTP  (cytosol)
   Genes: k141_79_1447_77

10. D-glucose-6-phosphate aldose-ketose-isomerase (rxn00558_c0), EC 5.3.1.9
   D-glucose-6-phosphate ⇌ D-fructose-6-phosphate  (cytosol)
   Genes: k141_79_3623_2382

11. beta-D-Glucose 6-phosphate ketol-isomerase (rxn02380_c0), EC 5.3.1.9
   beta-D-Glucose 6-phosphate ⇌ D-fructose-6-phosphate  (cytosol)
   Genes: k141_79_3623_2382

12. D-fructose-1,6-bisphosphate D-glyceraldehyde-3-phosphate-lyase (glycerone-phosphate-forming) (rxn00786_c0), EC 4.1.2.13, 4.1.2.7
   D-fructose-1,6-bisphosphate ⇌ Glycerone-phosphate + Glyceraldehyde3-phosphate  (cytosol)
   Genes: k141_95_3378_4313

13. D-glyceraldehyde-3-phosphate aldose-ketose-isomerase (rxn00747_c0), EC 5.3.1.1
   Glyceraldehyde3-phosphate ⇌ Glycerone-phosphate  (cytosol)
   Genes: k141_177_2144_2887

14. Sedoheptulose 1,7-bisphosphate D-glyceraldehyde-3-phosphate-lyase (rxn01334_c0), EC 4.1.2.13, 4.1.2.7
   Sedoheptulose 1,7-bisphosphate ⇌ Glycerone-phosphate + D-Erythrose4-phosphate  (cytosol)
   Genes: k141_95_3378_4313

15. D-Fructose 1-phosphate D-glyceraldehyde-3-phosphate-lyase (rxn01870_c0), EC 4.1.2.13, 4.1.2.7
   D-fructose-1-phosphate ⇌ Glycerone-phosphate + D-Glyceraldehyde  (cytosol)
   Genes: k141_95_3378_4313

16. beta-D-fructose-1,6-bisphosphate D-glyceraldehyde-3-phosphate-lyase (glycerone-phosphate-forming) (rxn15116_c0), EC 4.1.2.13, 4.1.2.7
   1,6-di-O-phosphonato-beta-D-fructofuranose ⇌ Glycerone-phosphate + Glyceraldehyde3-phosphate  (cytosol)
   Genes: k141_95_3378_4313

17. D-Glyceraldehyde-3-phosphate:NAD+ oxidoreductase(phosphorylating) (rxn00781_c0), EC 1.2.1.12
   Phosphate + NAD + Glyceraldehyde3-phosphate ⇌ H+ + NADH + 1,3-Bisphospho-D-glycerate  (cytosol)
   Genes: k141_153_6775_7746

18. 2-Phospho-D-glycerate 2,3-phosphomutase (rxn01106_c0), EC 5.4.2.12
   2-Phospho-D-glycerate ⇌ 3-Phosphoglycerate  (cytosol)
   Genes: k141_177_3197_4723

19. alpha-D-Glucose 6-phosphate ketol-isomerase (rxn01977_c0), EC 5.3.1.9
   D-glucose-6-phosphate ⇌ beta-D-Glucose 6-phosphate  (cytosol)
   Genes: k141_79_3623_2382

20. 3-Phospho-D-erythronate hydro-lyase (rxn02936_c0), EC 4.2.1.11
   3-Phospho-D-erythronate ⇌ H2O + Phosphoenol-4-deoxy-3-tetrulosonate  (cytosol)
   Genes: k141_323_3435_2203

21. alpha-D-Glucose 6-phosphate ketol-isomerase (rxn15364_c0), EC 5.3.1.9
   6-O-phosphonato-alpha-D-glucopyranose ⇌ 6-O-phosphonato-beta-D-fructofuranose  (cytosol)
   Genes: k141_79_3623_2382

Genes: k141_79_1447_77, k141_323_3435_2203, k141_79_3623_2382, k141_177_2144_2887, k141_153_6775_7746, k141_95_3378_4313, k141_177_3197_4723